Phospholipid Biosynthesis CL(15:0cycw5/16:1(9Z)/19:0cycw7/19:0cycw7) (SMP0121469, PW122777)

Organism: Pseudomonas aeruginosa
Category: Metabolite Pathway / Metabolic
Propagated by homology from SMP0001157

Steps:
1. Dihydroxyacetone phosphate + Hydrogen Ion + NADPH => NADP + Glycerol 3-phosphate; catalysed by glycerol-3-phosphate dehydrogenase (aerobic); EC 1.1.1.94
2. Glycerol 3-phosphate + 9,10-Methylenetetradecanoyl-CoA => Coenzyme A + LPA(15:0cycw5/0:0); catalysed by Glycerol-3-phosphate acyltransferase (plsB)
3. LPA(15:0cycw5/0:0) + acyl-[acp] => a holo-[acyl-carrier protein] + PA(15:0cycw5/16:1(9Z)); EC 2.3.1.51
4. Cytidine triphosphate + Hydrogen Ion + PA(15:0cycw5/16:1(9Z)) => CDP-DG(15:0cycw5/16:1(9Z)) + Pyrophosphate
5. L-Serine + CDP-DG(15:0cycw5/16:1(9Z)) => Cytidine monophosphate + Hydrogen Ion + PS(15:0cycw5/16:1(9Z))
6. Hydrogen Ion + PS(15:0cycw5/16:1(9Z)) => Carbon dioxide + PE(15:0cycw5/16:1(9Z)); catalysed by Phosphatidylserine decarboxylase proenzyme (psd)
7. LPA(15:0cycw5/0:0) + Palmitoleyl-CoA => Coenzyme A + PA(15:0cycw5/16:1(9Z))
8. acyl-[acp] + Glycerol 3-phosphate => a holo-[acyl-carrier protein] + LPA(15:0cycw5/0:0); catalysed by Glycerol-3-phosphate acyltransferase (plsB); EC 2.3.1.15
9. CDP-DG(19:0cycw7/19:0cycw7) + Glycerol 3-phosphate => Cytidine monophosphate + Hydrogen Ion + PGP(19:0cycw7/19:0cycw7); EC 2.7.8.5
10. Water + PGP(19:0cycw7/19:0cycw7) => PG(19:0cycw7/19:0cycw7) + Phosphate; catalysed by phosphatidylglycerophosphatase
11. PG(19:0cycw7/19:0cycw7) + PG(15:0cycw5/16:1(9Z)) => Glycerol + CL(15:0cycw5/16:1(9Z)/19:0cycw7/19:0cycw7); catalysed by cardiolipin synthase (clsA); EC 2.7.8.-
12. PG(19:0cycw7/19:0cycw7) + PE(15:0cycw5/16:1(9Z)) => Ethanolamine + CL(15:0cycw5/16:1(9Z)/19:0cycw7/19:0cycw7)

Linked pathways:
Glycolysis and Pyruvate Dehydrogenase (SMP0000807) via Dihydroxyacetone phosphate

Proteins:
Cardiolipin synthase A (clsA, B7V5T6); acyl-[acp]; Phosphatidylserine decarboxylase proenzyme (psd, A6VD70); Glycerol-3-phosphate acyltransferase (plsB, B7V2U0)

Metabolites:
9,10-Methylenetetradecanoyl-CoA; CDP-DG(15:0cycw5/16:1(9Z)); CDP-DG(19:0cycw7/19:0cycw7); CL(15:0cycw5/16:1(9Z)/19:0cycw7/19:0cycw7); Carbon dioxide; Coenzyme A; Cytidine monophosphate; Cytidine triphosphate; Dihydroxyacetone phosphate; Ethanolamine; Glycerol; Glycerol 3-phosphate; Hydrogen Ion; L-Serine; LPA(15:0cycw5/0:0); NADP; NADPH; PA(15:0cycw5/16:1(9Z)); PE(15:0cycw5/16:1(9Z)); PG(15:0cycw5/16:1(9Z)); PG(19:0cycw7/19:0cycw7); PGP(19:0cycw7/19:0cycw7); PS(15:0cycw5/16:1(9Z)); Palmitoleyl-CoA; Phosphate; Pyrophosphate; Water; a holo-[acyl-carrier protein]

Summary:
Phospholipids are membrane components in P. aeruginosa. All phospholipids contain sn-glycerol-3-phosphate esterified with fatty acids at the sn-1 and sn-2 positions. The reaction starts from a glycerone phosphate (dihydroxyacetone phosphate) produced in glycolysis. The glycerone phosphate is transformed into an sn-glycerol 3-phosphate (glycerol 3 phosphate) by NADPH-driven glycerol-3-phosphate dehydrogenase. sn-Glycerol 3-phosphate is transformed to a 1-acyl-sn-glycerol 3-phosphate (lysophosphatidic acid). This can be achieved by an sn-glycerol-3-phosphate acyltransferase that interacts either with a long-chain acyl-CoA or with an acyl-[acp]. The 1-acyl-sn-glycerol 3-phosphate is transformed into a 1,2-diacyl-sn-glycerol 3-phosphate (phosphatidic acid) through a 1-acylglycerol-3-phosphate O-acyltransferase. This compound is then converted into a CPD-diacylglycerol through a CTP phosphatidate cytididyltransferase. CPD-diacylglycerol can be transformed either into an L-1-phosphatidylserine or an L-1-phosphatidylglycerol-phosphate through a phosphatidylserine synthase or a phosphatidylglycerophosphate synthase, respectively. The L-1-phosphatidylserine transforms into L-1-phosphatidylethanolamine through a phosphatidylserine decarboxylase. On the other hand, L-1-phosphatidylglycerol-phosphate gets transformed into an L-1-phosphatidyl-glycerol through a phosphatidylglycerophosphatase. These 2 products combine to produce a cardiolipin and an ethanolamine. The L-1 phosphatidyl-glycerol can also interact with cardiolipin synthase resulting in a glycerol and a cardiolipin.

References:
PMID 17038190, PMID 28767643, PMID 8654980, PMID 10984043, PMID 19047519